One subsystem of AGORA 1.03 Enterococcus hirae ATCC 9790, a genome-scale metabolic model of Enterococcus hirae ATCC 9790: 22 reactions and 26 genes.

reaction | equation | compartment | EC | gene rule | PMID
1-Pyrroline-4-hydroxy-2-carboxylate aminohydrolase (decyclizing) | 1-Pyrroline-4-hydroxy-2-carboxylate + Water + proton <=> 2,5-Dioxopentanoate + Ammonium | cytosol | - | g.27747.CDS.1586 | -
5-Aminopentanoate:lipoate oxidoreductase (cyclizing) | 5-Aminopentanoate + Lipoate <=> dihydrolipoate + proton + D-proline | cytosol | - | (g.27747.CDS.2186 or g.27747.CDS.2621 or g.27747.CDS.2001) or (g.27747.CDS.2193 or g.27747.CDS.2059 or g.27747.CDS.2639) or (g.27747.CDS.2639 or g.27747.CDS.2059 or g.27747.CDS.2193) | -
proline racemase | L-proline <=> D-proline | cytosol | - | g.27747.CDS.2335 | -
Agmantine deiminase | agmatinium(2+) + Water => N-Carbamoylputrescine + Ammonium | cytosol | - | g.27747.CDS.542 | -
Arginine deiminase | L-argininium(1+) + Water => L-citrulline + Ammonium | cytosol | - | g.27747.CDS.1571 or g.27747.CDS.1571 | -
Carbamate kinase | ATP + carbon dioxide + Ammonium => ADP + Carbamoyl phosphate + 2 proton | cytosol | - | g.27747.CDS.1299 | -
N-acetylornithine carbamoyltransferase | N(2)-acetyl-L-ornithine + Carbamoyl phosphate => N-Acetyl-L-citrulline + hydrogenphosphate | cytosol | - | 768486.3.peg.1934 | -
N-succinyl-L-ornithine transcarbamylase | Carbamoyl phosphate + N2-Succinyl-L-ornithine => hydrogenphosphate + N-succinyl-L-citrulline | cytosol | - | - | -
N-succinyl-L-citrulline desuccinylase (spontaneous) | Water + N-succinyl-L-citrulline => L-citrulline + proton + Succinate | cytosol | - | - | -
putative succinylornthine synthesis (hypothetical reaction) | Ornithine + Succinate => Water + N2-Succinyl-L-ornithine | cytosol | - | - | -
L-Erythro-4-Hydroxyglutamate:2-Oxoglutarate Aminotransferase | 2-Oxoglutarate + erythro-4-hydroxy-L-glutamate(1-) => 4-hydroxy-2-oxoglutarate(2-) + L-glutamate(1-) | cytosol | 2.6.1.23 | g.27747.CDS.1676 or g.27747.CDS.2761 or g.27747.CDS.1446 or g.27747.CDS.1292 | -
2-dehydro-3-deoxy-phosphogluconate aldolase | 4-hydroxy-2-oxoglutarate(2-) <=> glyoxylate + pyruvate | cytosol | 4.1.3.16, 4.1.3.42 | (unknown gene and g.27747.CDS.185) or g.27747.CDS.185 | -
glutamate 5-kinase | ATP + L-glutamate(1-) => ADP + L-Glutamate 5-phosphate | cytosol | 2.7.2.11 | 768486.3.peg.1042 | -
Glutamate-5-semialdehyde dehydrogenase, reversible | L-Glutamate 5-phosphate + proton + Nicotinamide adenine dinucleotide phosphate - reduced <=> L-Glutamate 5-semialdehyde + Nicotinamide adenine dinucleotide phosphate + hydrogenphosphate | cytosol | - | 768486.3.peg.1041 | -
ornithine transacetylase | N(2)-acetyl-L-ornithine + L-glutamate(1-) <=> N-acetyl-L-glutamate(2-) + Ornithine | cytosol | 2.3.1.35 | 768486.3.peg.1591 or 768486.3.peg.1605 | -
ornithine cyclodeaminase | Ornithine => Ammonium + L-proline | cytosol | 4.3.1.12 | 768486.3.peg.1549 | -
L-ProlineNADP+ 5-oxidoreductase | Nicotinamide adenine dinucleotide phosphate + L-proline <=> 1-Pyrroline-5-carboxylate + 2 proton + Nicotinamide adenine dinucleotide phosphate - reduced | cytosol | - | 768486.3.peg.1066 | -
L-ProlineNAD+ 5-Oxidoreductase | Nicotinamide adenine dinucleotide + L-proline => 1-Pyrroline-5-carboxylate + 2 proton + Nicotinamide adenine dinucleotide - reduced | cytosol | 1.5.1.2, 1.5.99.8 | g.27747.CDS.1777 | -
gamma-glutamyl-gamma aminobutyric acid dehydrogenase | gamma-glutamyl-gamma-butyraldehyde + Water + Nicotinamide adenine dinucleotide phosphate <=> gamma-glutamyl-gamma aminobutyric acid + 2 proton + Nicotinamide adenine dinucleotide phosphate - reduced | cytosol | 1.2.1.- | g.27747.CDS.558 | -
Gamma-glutamyl-gamma aminobutyric acid dehydrogenase, NAD | gamma-glutamyl-gamma-butyraldehyde + Water + Nicotinamide adenine dinucleotide <=> gamma-glutamyl-gamma aminobutyric acid + 2 proton + Nicotinamide adenine dinucleotide - reduced | cytosol | - | g.27747.CDS.558 | -
methylthioadenosine nucleosidase | 5-Methylthioadenosine + Water => 5-Methylthio-D-ribose + Adenine | cytosol | 3.2.2.16, 3.2.2.9 | g.27747.CDS.1072 and g.27747.CDS.1072 | -
Succinylarginine dihydrolase | 2 Water + 2 proton + N2-Succinyl-L-arginine => carbon dioxide + 2 Ammonium + N2-Succinyl-L-ornithine | cytosol | 3.5.3.23 | g.27747.CDS.1571 | -

Subsystem: Arginine and proline metabolism